Cardiolipin Biosynthesis CL(22:6(4Z,7Z,10Z,13Z,16Z,19Z)/16:1(9Z)/18:1(9Z)/22:5(4Z,7Z,10Z,13Z,16Z)) (SMP0690235)

Organism: Rattus norvegicus
Category: Metabolite Pathway / Metabolic

Description:
Cardiolipin (CL) is an important component of the inner mitochondrial membrane where it constitutes about 20% of the total lipid composition. It is essential for the optimal function of numerous enzymes that are involved in mitochondrial energy metabolism (Wikipedia). Cardiolipin biosynthesis occurs mainly in the mitochondria, but there also exists an alternative synthesis route for CDP-diacylglycerol that takes place in the endoplasmic reticulum. This second route may supplement this pathway. All membrane-localized enzymes are coloured dark green in the image. First, dihydroxyacetone phosphate (or glycerone phosphate) from glycolysis is used by the cytosolic enzyme glycerol-3-phosphate dehydrogenase [NAD(+)] to synthesize sn-glycerol 3-phosphate. Second, the mitochondrial outer membrane enzyme glycerol-3-phosphate acyltransferase esterifies an acyl-group to the sn-1 position of sn-glycerol 3-phosphate to form 1-acyl-sn-glycerol 3-phosphate (lysophosphatidic acid or LPA). Third, the enzyme 1-acyl-sn-glycerol-3-phosphate acyltransferase converts LPA into phosphatidic acid (PA or 1,2-diacyl-sn-glycerol 3-phosphate) by esterifying an acyl-group to the sn-2 position of the glycerol backbone. PA is then transferred to the inner mitochondrial membrane to continue cardiolipin synthesis. Fourth, magnesium-dependent phosphatidate cytidylyltransferase catalyzes the conversion of PA into CDP-diacylglycerol. Fifth, CDP-diacylglycerol--glycerol-3-phosphate 3-phosphatidyltransferase synthesizes phosphatidylglycerophosphate (PGP). Sixth, phosphatidylglycerophosphatase and protein-tyrosine phosphatase dephosphorylates PGP to form phosphatidylglycerol (PG). Last, cardiolipin synthase catalyzes the synthesis of cardiolipin by transferring a phosphatidyl group from a second CDP-diacylglycerol to PG. It requires a divalent metal cation cofactor.

References:
PMID 15057822, PMID 22673903, PMID 15489334, PMID 15632090